One subsystem of EMBL GEMs secondary endosymbiont of Ctenarytaina eucalypti, a genome-scale metabolic model of secondary endosymbiont of Ctenarytaina eucalypti: 3 reactions and 2 genes.
The model file names no subsystems; reactions are grouped by the subsystem or pathway that their identifiers have in BiGG, VMH, KEGG or MetaCyc, so a group may be only a fragment of its pathway.

- H2O + Two linked disacharide pentapeptide and tripeptide murein units (uncrosslinked, middle of chain) → D-Alanine + Two linked disacharide tetrapeptide and tripeptide murein units (uncrosslinked, middle of chain) in the periplasm. Murein D,D-carboxypeptidase (murein5p3p) (periplasm) (EC 3.4.16.4), no gene assigned.
- 2 Undecaprenyl-diphospho-N-acetylmuramoyl-(N-acetylglucosamine)-L-ala-D-glu-meso-2,6-diaminopimeloyl-D-ala-D-ala [cytosol] → 2 H+ [cytosol] + 2 Undecaprenyl diphosphate [cytosol] + Two linked disacharide pentapeptide murein units (uncrosslinked, middle of chain) [periplasm]. Murein polymerizing transglycosylase, encoded by WP_014888616.1 or (WP_014888616.1 and WP_044104449.1).
- Two linked disacharide pentapeptide murein units (uncrosslinked, middle of chain) → D-Alanyl-D-alanine + Two disacharide linked murein units, pentapeptide corsslinked tripeptide (A2pm->A2pm) (middle of chain) in the periplasm. Murein crosslinking transpeptidase 1B:(A2pm->A2pm) (periplasm), encoded by WP_014888616.1.

Subsystem: Murein Biosynthesis